One subsystem of Path2Models BMID000000140643, a genome-scale metabolic model of Terriglobus saanensis (strain ATCC BAA-1853 / DSM 23119 / SP1PR4): 20 reactions and 29 genes.
The model assigns no subsystems; reactions are grouped by the KEGG pathway of their KEGG reaction, so a group may be only a fragment of its pathway. Arrows are two-way because the pipeline did not curate directions.

1. pyruvate:pyruvate acetaldehydetransferase (decarboxylating), EC 2.2.1.6, 4.1.3.18
   H(+) + 2 pyruvate ⇌ CO(2) + 2-acetyllactate  (intracellular)
   Genes: AciPR4_1130 or AciPR4_1131 or AciPR4_1478 or MetaCyc_GHYY_1142_MONOMER or MetaCyc_GHYY_1143_MONOMER
   KEGG R00006, R00226

2. 2,3-Dihydroxy-3-methylbutanoate:NADP+ oxidoreductase (isomerizing), EC 1.1.1.86
   H(+) + 2-acetyllactate + NADPH ⇌ NADP(+) + 2,3-dihydroxy-3-methylbutanoate  (intracellular)
   Genes: AciPR4_1129 or MetaCyc_GHYY_1141_MONOMER
   KEGG R03051, R04439

3. 2,3-Dihydroxy-3-methylbutanoate hydro-lyase, EC 4.2.1.9
   2,3-dihydroxy-3-methylbutanoate ⇌ H2O + 3-methyl-2-oxobutanoate  (intracellular)
   Genes: AciPR4_1132 or MetaCyc_GHYY_1144_MONOMER
   KEGG R01209, R04441

4. L-Valine:2-oxoglutarate aminotransferase, EC 2.6.1.42, 2.6.1.6
   3-methyl-2-oxobutanoate + L-glutamate ⇌ L-valine zwitterion + 2-oxoglutarate  (intracellular)
   Genes: AciPR4_3164 or MetaCyc_GHYY_3205_MONOMER
   KEGG R01214

5. 5,10-Methylenetetrahydrofolate:3-methyl-2-oxobutanoate hydroxymethyltransferase, EC 2.1.2.11
   (6R)-5,10-methylenetetrahydrofolate + H2O + 3-methyl-2-oxobutanoate ⇌ (6S)-5,6,7,8-tetrahydrofolate + 2-dehydropantoate  (intracellular)
   Genes: AciPR4_0216 or MetaCyc_GHYY_217_MONOMER
   KEGG R01226

6. (R)-Pantoate:NADP+ 2-oxidoreductase, EC 1.1.1.169
   H(+) + NADPH + 2-dehydropantoate ⇌ NADP(+) + (R)-pantoate  (intracellular)
   Genes: AciPR4_4211 or MetaCyc_GHYY_4267_MONOMER
   KEGG R02472

7. (R)-Pantoate:beta-alanine ligase (AMP-forming), EC 6.3.2.1
   H(+) + diphosphate(3-) + AMP + (R)-pantothenate ⇌ beta-alanine zwitterion + ATP + (R)-pantoate  (intracellular)
   Genes: AciPR4_0217 or MetaCyc_GHYY_218_MONOMER
   KEGG R02473

8. L-aspartate 1-carboxy-lyase (beta-alanine-forming), EC 4.1.1.11, 4.1.1.15
   H(+) + L-aspartate(1-) ⇌ CO(2) + beta-alanine zwitterion  (intracellular)
   Genes: AciPR4_0219 or MetaCyc_GHYY_220_MONOMER
   KEGG R00489

9. Pantothenate amidohydrolase, EC 3.5.1.22
   H2O + (R)-pantothenate ⇌ beta-alanine zwitterion + (R)-pantoate  (intracellular)
   Genes: AciPR4_0217
   KEGG R02474

10. N-[(R)-4'-Phosphopantothenoyl]-L-cysteine carboxy-lyase, EC 4.1.1.36
   H(+) + N-[(R)-4-phosphonatopantothenoyl]-L-cysteinate ⇌ CO(2) + D-pantetheine 4'-phosphate  (intracellular)
   Genes: AciPR4_0218 or MetaCyc_GHYY_219_MONOMER
   KEGG R03269

11. ATP:pantothenate 4'-phosphotransferase, EC 2.7.1.33, 2.7.1.34
   H(+) + D-pantetheine 4'-phosphate + ADP ⇌ pantetheine + ATP  (intracellular)
   Genes: AciPR4_0522
   KEGG R02971

12. ATP:pantetheine-4'-phosphate adenylyltransferase, EC 2.7.7.3
   H(+) + ATP + D-pantetheine 4'-phosphate ⇌ diphosphate(3-) + 3'-dephospho-CoA(2-)  (intracellular)
   Genes: AciPR4_0698 or MetaCyc_GHYY_706_MONOMER
   KEGG R03035

13. ATP:dephospho-CoA 3'-phosphotransferase, EC 2.7.1.24
   H(+) + CoA + ADP ⇌ ATP + 3'-dephospho-CoA(2-)  (intracellular)
   Genes: AciPR4_0502 or MetaCyc_GHYY_508_MONOMER
   KEGG R00130

14. Dephospho-CoA nucleotidohydrolase, EC 3.6.1.9
   H2O + 3'-dephospho-CoA(2-) ⇌ 2 H(+) + AMP + D-pantetheine 4'-phosphate  (intracellular)
   Genes: AciPR4_0698
   KEGG R03036

15. [Acyl-carrier-protein] 4'-pantetheine-phosphohydrolase, EC 3.1.4.14
   H2O + holo-[acyl-carrier protein] ⇌ apo-[acyl-carrier protein] + D-pantetheine 4'-phosphate  (intracellular)
   KEGG R01623

16. CoA:apo-[acyl-carrier-protein] pantetheinephosphotransferase, EC 2.7.8.-, 2.7.8.7
   CoA + apo-[acyl-carrier protein] ⇌ adenosine 3',5'-bisphosphate + holo-[acyl-carrier protein]  (intracellular)
   Genes: AciPR4_0762 or MetaCyc_GHYY_772_MONOMER
   KEGG R01625

17. (R)-4'-Phosphopantothenate:L-cysteine ligase, EC 6.3.2.5
   H(+) + diphosphate(3-) + AMP + N-[(R)-4-phosphonatopantothenoyl]-L-cysteinate ⇌ ATP + (R)-4'-phosphopantothenate + L-cysteine zwitterion  (intracellular)
   Genes: AciPR4_0218
   KEGG R04230

18. (R)-4'-Phosphopantothenate:L-cysteine ligase, EC 6.3.2.5
   (R)-4'-phosphopantothenate + L-cysteine zwitterion + CTP(3-) ⇌ H(+) + diphosphate(3-) + CMP + N-[(R)-4-phosphonatopantothenoyl]-L-cysteinate  (intracellular)
   Genes: AciPR4_0218 or MetaCyc_GHYY_219_MONOMER
   KEGG R04231

19. ATP:pantothenate 4'-phosphotransferase, EC 2.7.1.33
   H(+) + N-[(R)-4-phosphonatopantothenoyl]-L-cysteinate + ADP ⇌ ATP + N-[(R)-pantothenoyl]-L-cysteinate  (intracellular)
   Genes: AciPR4_0522
   KEGG R04391

20. ATP:pantothenate 4'-phosphotransferase, EC 2.7.1.33
   H(+) + (R)-4'-phosphopantothenate + ADP ⇌ ATP + (R)-pantothenate  (intracellular)
   Genes: AciPR4_0522 or MetaCyc_GHYY_528_MONOMER
   KEGG R03018

Genes: AciPR4_3164, MetaCyc_GHYY_3205_MONOMER, AciPR4_1132, MetaCyc_GHYY_1144_MONOMER, AciPR4_1130, AciPR4_1131, AciPR4_1478, MetaCyc_GHYY_1142_MONOMER, MetaCyc_GHYY_1143_MONOMER, AciPR4_0217, MetaCyc_GHYY_218_MONOMER, AciPR4_0219, MetaCyc_GHYY_220_MONOMER, AciPR4_0502, MetaCyc_GHYY_508_MONOMER, AciPR4_0762, MetaCyc_GHYY_772_MONOMER, AciPR4_0522, AciPR4_0218, MetaCyc_GHYY_219_MONOMER, MetaCyc_GHYY_528_MONOMER, AciPR4_4211, MetaCyc_GHYY_4267_MONOMER, AciPR4_0216, MetaCyc_GHYY_217_MONOMER, AciPR4_1129, MetaCyc_GHYY_1141_MONOMER, AciPR4_0698, MetaCyc_GHYY_706_MONOMER

Subsystem: Pantothenate and CoA biosynthesis